A KEGG organism pathway
Organism: Mycobacteroides abscessus subsp. bolletii 50594 (Prokaryotes > Bacteria > Actinomycetota > Mycobacteroides)
Genes are placed on KEGG's reference pathway by orthology. The organism may not use every step.

Reactions
- N-Monomethyl-2-aminoethylphosphonate => Phosphonoacetaldehyde. N-Monomethyl-2-aminoethylphosphonate + Oxygen + H2O <=> Phosphonoacetaldehyde + Methylamine + Hydrogen peroxide (R13384, EC 1.5.3.27). Catalysed by 2-(methylaminoethyl)phosphonate oxidase: MASS_1492.
- 2-Aminoethylphosphonate => Phosphonoacetaldehyde. 2-Aminoethylphosphonate + Oxygen + H2O <=> Phosphonoacetaldehyde + Ammonia + Hydrogen peroxide (R13389, EC 1.5.3.27). Catalysed by 2-(methylaminoethyl)phosphonate oxidase: MASS_1492.

Name of this pathway: Phosphonate and phosphinate metabolism - Mycobacteroides abscessus subsp. bolletii 50594
KEGG pathway mabb00440
Class: Metabolism > Metabolism of other amino acids
